Organism: Saccharomyces cerevisiae
Category: Metabolic

Description
The biosynthesis of cardiolipin (CL) begins in the endoplasmic reticulum. Glycerone phosphate interacts with an NADPH resulting in the release of NADP and glycerol 3-phosphate. Glycerol 3-phosphate reacts with glycerol-3-phosphate O-acyltransferase resulting in the release of 1-acyl-sn-glycerol 3-phosphate (lysophosphatidic acid or LysoPA). The resulting compound reacts with an acyl-CoA via lysophosphatidate acyltransferase, resulting in the release of a phosphatidic acid (PA or 1,2-diacyl-sn-glycerol 3-phosphate). Phosphatidic acid is transported to the mitochondrial outer membrane. Once in, it gets transported into the mitochondrial inner membrane. The phosphatidic acid reacts with cytidine triphosphate through a phosphatidate cytidyltransferase resulting in the release of a CDP-diacylglycerol (CDP-DG). The resulting compound reacts with a glycerol 3-phosphate through a CDP-diacylglycerol-glycerol-3-phosphate 3-phosphatidyltransferase resulting in the release of cytidine monophosphate and phosphatidylglycerophosphate (PGP). PGP reacts with phosphatidylglycerophosphatase GEP4 resulting in the release of phosphatidylglycerol (PG). PG reacts with a CDP-DG through a cardiolipin synthase resulting in the release of CL and cytidine monophosphate. Cardiolipin remodelling begins with the removal of an acyl chain to form 1-monolysocardiolipin (1-MLCL) via the lipase Cld1p. This is followed by the enzyme Taz1p transferring an acyl chain from a phospholipid (e.g. phosphatidylcholine) to reform cardiolipin.

Steps
1. Hydrogen Ion + Glycerone phosphate + NADPH => NADP + Glycerol 3-phosphate
2. (2E)-Hexadecenoyl-CoA + Glycerol 3-phosphate => Coenzyme A + 1-palmitoylglycerol 3-phosphate; catalysed by Glycerol-3-phosphate O-acyltransferase (GPT2, SCT1)
3. Palmityl-CoA + 1-palmitoylglycerol 3-phosphate => Coenzyme A + PA(15:0/15:1(9Z)); catalysed by oleoyl-CoA: lysophosphatidate acyltransferase (LOA1, ALE1, TGL4, SLC1, TGL5)
4. Transport: PA(15:0/15:1(9Z)) [Mitochondrial Outer Membrane] => PA(15:0/15:1(9Z)) [Inner Membrane]; transporter: Ups1/Mdm35p heterodimer (UPS1, MDM35)
5. Transport: PA(15:0/15:1(9Z)) [Endoplasmic Reticulum] => PA(15:0/15:1(9Z)) [Mitochondrial Outer Membrane]; transporter: ERMES COMPLEX (MMM1, MDM12, MDM10, MDM34)
6. PA(15:0/15:1(9Z)) + Cytidine triphosphate + Hydrogen Ion => CDP-DG(15:0/15:1(9Z)) + Pyrophosphate; catalysed by Phosphatidate cytidylyltransferase (CDS1, TAM41); EC 2.7.7.41
7. CDP-DG(15:0/15:1(9Z)) + Glycerol 3-phosphate => PGP(15:0/15:1(9Z)) + Cytidine monophosphate + Hydrogen Ion; catalysed by CDP-diacylglycerol--glycerol-3-phosphate 3-phosphatidyltransferase (PGS1); EC 2.7.8.5
8. PGP(15:0/15:1(9Z)) + Water => PG(15:0/15:1(9Z)) + Phosphate; catalysed by Phosphatidylglycerophosphatase GEP4, mitochondrial (GEP4); EC 3.1.3.27
9. PG(15:0/15:1(9Z)) + CDP-DG(18:0/24:1(9Z)) => Cytidine monophosphate + Hydrogen Ion + CL(15:0/15:1(9Z)/18:0/24:1(9Z)); catalysed by Cardiolipin synthase (CMP-forming) (CRD1); EC 2.7.8.41
10. CL(15:0/15:1(9Z)/18:0/24:1(9Z)) => CL(15:0/15:1(9Z)/18:0/24:1(9Z)) (the change is not specified)
11. CL(15:0/15:1(9Z)/18:0/24:1(9Z)) => 1-MLCL(0:0/16:0/16:0/16:0); catalysed by lipase Cldp1 (CENPK1137D_3078)
12. 1-MLCL(0:0/16:0/16:0/16:0) => 2-MLCL(16:0/16:0/16:0/0:0)
13. 2-MLCL(16:0/16:0/16:0/0:0) => 2-MLCL(16:0/16:0/16:0/0:0) (the change is not specified)
14. 2-MLCL(16:0/16:0/16:0/0:0) => CL(15:0/15:1(9Z)/18:0/24:1(9Z)); catalysed by transacylase Taz1p (CENPK1137D_1833)

Proteins
Glycerol-3-phosphate O-acyltransferase 2 (GPT2, P36148); Glycerol-3-phosphate O-acyltransferase 1 (SCT1, P32784); acyl-CoA:lyso-phospholipid acyltransferase (ALE1, Q08548); Probable 1-acyl-sn-glycerol-3-phosphate acyltransferase (SLC1, P33333); Lipase 4 (TGL4, P36165); Lysophosphatidic acid:oleoyl-CoA acyltransferase 1 (LOA1, Q06508); Lipase 5 (TGL5, Q12043); CDP-diacylglycerol--glycerol-3-phosphate 3-phosphatidyltransferase (PGS1, P25578); Phosphatidate cytidylyltransferase, mitochondrial (TAM41, P53230); Phosphatidylglycerophosphatase GEP4, mitochondrial (GEP4, P38812); Protein UPS1, mitochondrial (UPS1, Q05776); Mitochondrial distribution and morphology protein 34 (MDM34, P53083); Phosphatidate cytidylyltransferase (CDS1, P38221); Mitochondrial distribution and morphology protein 35 (MDM35, O60200); Maintenance of mitochondrial morphology protein 1 (MMM1, P41800); Mitochondrial distribution and morphology protein 10 (MDM10, P18409); Mitochondrial distribution and morphology protein 12 (MDM12, Q92328); Cardiolipin synthase (CMP-forming) (CRD1, Q07560); lipase Cldp1 (CENPK1137D_3078, N1P9W4); transacylase Taz1p (CENPK1137D_1833, N1NWI7)

Metabolites
(2E)-Hexadecenoyl-CoA; 1-MLCL(0:0/16:0/16:0/16:0); 1-palmitoylglycerol 3-phosphate; 2-MLCL(16:0/16:0/16:0/0:0); CDP-DG(15:0/15:1(9Z)); CDP-DG(18:0/24:1(9Z)); CL(15:0/15:1(9Z)/18:0/24:1(9Z)); Coenzyme A; Cytidine monophosphate; Cytidine triphosphate; Glycerol 3-phosphate; Glycerone phosphate; Hydrogen Ion; NADP; NADPH; PA(15:0/15:1(9Z)); PG(15:0/15:1(9Z)); PGP(15:0/15:1(9Z)); Palmityl-CoA; Phosphate; Pyrophosphate; Water

Pathway: Cardiolipin Biosynthesis CL(15:0/15:1(9Z)/18:0/24:1(9Z)) (SMP0010840, PW011698)